Cardiolipin Biosynthesis CL(14:0/18:2(9Z,11Z)/20:0/a-25:0) (PW222702)

Organism: Homo sapiens
Category: Metabolic

Description
Cardiolipin (CL) is an important component of the inner mitochondrial membrane where it constitutes about 20% of the total lipid composition. It is essential for the optimal function of numerous enzymes that are involved in mitochondrial energy metabolism (Wikipedia). Cardiolipin biosynthesis occurs mainly in the mitochondria, but there also exists an alternative synthesis route for CDP-diacylglycerol that takes place in the endoplasmic reticulum. This second route may supplement this pathway. All membrane-localized enzymes are coloured dark green in the image. First, dihydroxyacetone phosphate (or glycerone phosphate) from glycolysis is used by the cytosolic enzyme glycerol-3-phosphate dehydrogenase [NAD(+)] to synthesize sn-glycerol 3-phosphate. Second, the mitochondrial outer membrane enzyme glycerol-3-phosphate acyltransferase esterifies an acyl-group to the sn-1 position of sn-glycerol 3-phosphate to form 1-acyl-sn-glycerol 3-phosphate (lysophosphatidic acid or LPA). Third, the enzyme 1-acyl-sn-glycerol-3-phosphate acyltransferase converts LPA into phosphatidic acid (PA or 1,2-diacyl-sn-glycerol 3-phosphate) by esterifying an acyl-group to the sn-2 position of the glycerol backbone. PA is then transferred to the inner mitochondrial membrane to continue cardiolipin synthesis. Fourth, magnesium-dependent phosphatidate cytidylyltransferase catalyzes the conversion of PA into CDP-diacylglycerol. Fifth, CDP-diacylglycerol--glycerol-3-phosphate 3-phosphatidyltransferase synthesizes phosphatidylglycerophosphate (PGP). Sixth, phosphatidylglycerophosphatase and protein-tyrosine phosphatase dephosphorylates PGP to form phosphatidylglycerol (PG). Last, cardiolipin synthase catalyzes the synthesis of cardiolipin by transferring a phosphatidyl group from a second CDP-diacylglycerol to PG. It requires a divalent metal cation cofactor.

Reactions among these elements
1. Dihydroxyacetone phosphate + NADH => Glycerol 3-phosphate + NAD; catalysed by Glycerol-3-phosphate dehydrogenase [NAD(+)], cytoplasmic (GPD1)
2. CDP-DG(14:0/18:1(9Z)) + Glycerol 3-phosphate => PGP(14:0/18:1(9Z)) + Cytidine monophosphate; catalysed by CDP-diacylglycerol--glycerol-3-phosphate 3-phosphatidyltransferase, mitochondrial
3. Tetradecanoyl-CoA  + Glycerol 3-phosphate => Coenzyme A + LysoPA(14:0/0:0); catalysed by Glycerol-3-phosphate acyltransferase (GPAM), glycerol-3-phosphate acyltransferase
4. LysoPA(14:0/0:0) + Oleoyl-CoA => Coenzyme A + PA(14:0/18:1(9Z)); catalysed by 1-Acyl-sn-glycerol-3-phosphate acyltransferase epsilon

Proteins
Glycerol-3-phosphate dehydrogenase [NAD(+)], cytoplasmic (GPD1, P21695); 1-Acyl-sn-glycerol-3-phosphate acyltransferase epsilon (AGPAT5, Q9NUQ2); Phosphatidate cytidylyltransferase 2 (CDS2, O95674); CDP-diacylglycerol--glycerol-3-phosphate 3-phosphatidyltransferase, mitochondrial (PGS1, Q32NB8); Phosphatidylglycerophosphatase and protein-tyrosine phosphatase 1 (PTPMT1, Q8WUK0); Cardiolipin synthase (CRLS1, Q9UJA2); Glycerol-3-phosphate acyltransferase

Genes in the diagram
GPAM

Metabolites
CDP-DG(14:0/18:1(9Z)); Coenzyme A; Cytidine monophosphate; Cytidine triphosphate; Dihydroxyacetone phosphate; Glycerol 3-phosphate; Hydrogen Ion; LysoPA(14:0/0:0); NAD; NADH; Oleoyl-CoA; PA(14:0/18:1(9Z)); PG(16:0/16:0); PGP(14:0/18:1(9Z)); Phosphate; Pyrophosphate; Tetradecanoyl-CoA ; Water

References
PMID 16678169, PMID 21173190, PMID 22409430, PMID 18238778